One subsystem of 355276.3 (emmamglass/PATHGENN), a genome-scale metabolic model of Leptospira borgpetersenii serovar Hardjo-bovis str. L550: 20 reactions and 10 genes.
The model file names no subsystems; reactions are grouped by the subsystem or pathway that their identifiers have in BiGG, VMH, KEGG or MetaCyc, so a group may be only a fragment of its pathway.
The model names genes by KEGG entries, such as lbl:LBL_1855. These are probably homologs, not this organism's own genes.

1. glutathione-S-transferase, EC 2.5.1.18
   2,3-Epoxyaflatoxin B1 + GSH <-> Aflatoxin B1exo-8,9-epoxide-GSH  (cytosol)
   Genes: lbl:LBL_1855 or ccup:BKK81_23820 or sjp:SJA_C1-19860 or lwl:FHG68_15420 or rso:RSc0992 or pmt:PMT_1961

2. 1,1-Dichloroethylene-Epoxide:Glutathione S-(Chloroepoxyethyl)Transferase [2-(S-Glutathionyl)Acetyl-Chloride-Forming], EC 2.5.1.18
   2,2-Dichlorooxirane + GSH <-> 2-(S-Glutathionyl)acetyl chloride + H+ + Cl-  (cytosol)
   Genes: lbl:LBL_1855 or ccup:BKK81_23820 or sjp:SJA_C1-19860 or lwl:FHG68_15420 or rso:RSc0992 or pmt:PMT_1961

3. Trichloroethene:Glutathione S-(1,2-Dichlorovinyl)Transferase, EC 2.5.1.18
   TCE + GSH <-> DCVG + H+ + Cl-  (cytosol)
   Genes: lbl:LBL_1855 or ccup:BKK81_23820 or sjp:SJA_C1-19860 or lwl:FHG68_15420 or rso:RSc0992 or pmt:PMT_1961

4. 2-(S-Glutathionyl)Acetyl-Chloride:Glutathione 2-(S-Glutathionyl)Acetyltransferase, EC 2.5.1.18
   GSH + 2-(S-Glutathionyl)acetyl chloride <-> 2-(S-Glutathionyl)acetyl glutathione + H+ + Cl-  (cytosol)
   Genes: lbl:LBL_1855 or ccup:BKK81_23820 or sjp:SJA_C1-19860 or lwl:FHG68_15420 or rso:RSc0992 or pmt:PMT_1961

5. Chloroacetyl-Chloride:Glutathione S-Chloroacetyltransferase, EC 2.5.1.18
   Chloroacetyl chloride + GSH <-> S-(2-Chloroacetyl)glutathione + H+ + Cl-  (cytosol)
   Genes: lbl:LBL_1855 or ccup:BKK81_23820 or sjp:SJA_C1-19860 or lwl:FHG68_15420 or rso:RSc0992 or pmt:PMT_1961

6. 1-Nitro-5-Hydroxy-6-Glutathionyl-5,6-Dihydronaphthalene Glutathione-Lyase (Epoxide-Forming), EC 2.5.1.18
   1-Nitronaphthalene-5,6-oxide + GSH <-> 1-Nitro-5-hydroxy-6-glutathionyl-5,6-dihydronaphthalene  (cytosol)
   Genes: lbl:LBL_1855 or ccup:BKK81_23820 or sjp:SJA_C1-19860 or lwl:FHG68_15420 or rso:RSc0992 or pmt:PMT_1961

7. 1-Nitro-7-Hydroxy-8-Glutathionyl-7,8-Dihydronaphthalene Glutathione-Lyase (Epoxide-Forming), EC 2.5.1.18
   1-Nitronaphthalene-7,8-oxide + GSH <-> 1-Nitro-7-hydroxy-8-glutathionyl-7,8-dihydronaphthalene  (cytosol)
   Genes: lbl:LBL_1855 or ccup:BKK81_23820 or sjp:SJA_C1-19860 or lwl:FHG68_15420 or rso:RSc0992 or pmt:PMT_1961

8. 2,3-Dihydro-2-S-Glutathionyl-3-Hydroxy Bromobenzene Glutathione-Lyase (Epoxide-Forming), EC 2.5.1.18
   Bromobenzene-2,3-oxide + GSH <-> 2,3-Dihydro-2-S-glutathionyl-3-hydroxy bromobenzene  (cytosol)
   Genes: lbl:LBL_1855 or ccup:BKK81_23820 or sjp:SJA_C1-19860 or lwl:FHG68_15420 or rso:RSc0992 or pmt:PMT_1961

9. 7,8-dihydro-7-hydroxy-8-S-glutathionyl-benzo[a]pyrene hydrolase, EC 2.5.1.18
   Benzo[a]pyrene-cis-7,8-dihydrodiol + GSH <-> 7,8-Dihydro-7-hydroxy-8-S-glutathionyl-benzo[a]pyrene + H2O  (cytosol)
   Genes: lbl:LBL_1855 or ccup:BKK81_23820 or sjp:SJA_C1-19860 or lwl:FHG68_15420 or rso:RSc0992 or pmt:PMT_1961

10. (1S)-Hydroxy-(2S)-Glutathionyl-1,2-Dihydronaphthalene Glutathione-Lyase (Epoxide-Forming), EC 2.5.1.18
   (1S,2R)-Naphthalene epoxide + GSH <-> (1S)-Hydroxy-(2S)-glutathionyl-1,2-dihydronaphthalene  (cytosol)
   Genes: lbl:LBL_1855 or ccup:BKK81_23820 or sjp:SJA_C1-19860 or lwl:FHG68_15420 or rso:RSc0992 or pmt:PMT_1961

11. S-(2,2-Dichloro-1-Hydroxy)Ethyl-Glutathione 2,2-Dichloroacetaldehyde-Lyase (Glutathione-Forming), EC 2.5.1.18
   2,2-Dichloroacetaldehyde + GSH <-> S-(2,2-Dichloro-1-hydroxy)ethyl glutathione  (cytosol)
   Genes: lbl:LBL_1855 or ccup:BKK81_23820 or sjp:SJA_C1-19860 or lwl:FHG68_15420 or rso:RSc0992 or pmt:PMT_1961

12. 4,5-Dihydro-4-Hydroxy-5-S-Glutathionyl-Benzo[A]Pyrene Glutathione-Lyase (Epoxide-Forming), EC 2.5.1.18
   Benzo[a]pyrene-4,5-oxide + GSH <-> 4,5-Dihydro-4-hydroxy-5-S-glutathionyl-benzo[a]pyrene  (cytosol)
   Genes: lbl:LBL_1855 or ccup:BKK81_23820 or sjp:SJA_C1-19860 or lwl:FHG68_15420 or rso:RSc0992 or pmt:PMT_1961

13. 2-Bromoacetaldehyde:Glutathione S-(Formylmethyl)Transferase, EC 2.5.1.18
   2-Bromoacetaldehyde + GSH <-> HBr + S-(Formylmethyl)glutathione + H+  (cytosol)
   Genes: lbl:LBL_1855 or ccup:BKK81_23820 or sjp:SJA_C1-19860 or lwl:FHG68_15420 or rso:RSc0992 or pmt:PMT_1961

14. 1,2-Dibromoethane:Glutathione Ethylenetransferase, EC 2.5.1.18
   1,2-Dibromoethane + GSH <-> Glutathione episulfonium ion + H+ + 2 HBr  (cytosol)
   Genes: lbl:LBL_1855 or ccup:BKK81_23820 or sjp:SJA_C1-19860 or lwl:FHG68_15420 or rso:RSc0992 or pmt:PMT_1961

15. (1R)-Glutathionyl-(2R)-Hydroxy-1,2-Dihydronaphthalene Glutathione-Lyase (Epoxide-Forming), EC 2.5.1.18
   GSH + (1S,2R)-Naphthalene epoxide <-> (1R)-Glutathionyl-(2R)-hydroxy-1,2-dihydronaphthalene  (cytosol)
   Genes: lbl:LBL_1855 or ccup:BKK81_23820 or sjp:SJA_C1-19860 or lwl:FHG68_15420 or rso:RSc0992 or pmt:PMT_1961

16. 3,4-Dihydro-3-Hydroxy-4-S-Glutathionyl Bromobenzene Glutathione-Lyase (Epoxide-Forming), EC 2.5.1.18
   Bromobenzene-3,4-oxide + GSH <-> 3,4-Dihydro-3-hydroxy-4-S-glutathionyl bromobenzene  (cytosol)
   Genes: lbl:LBL_1855 or ccup:BKK81_23820 or sjp:SJA_C1-19860 or lwl:FHG68_15420 or rso:RSc0992 or pmt:PMT_1961

17. 1-Nitro-5-Glutathionyl-6-Hydroxy-5,6-Dihydronaphthalene Glutathione-Lyase (Epoxide-Forming), EC 2.5.1.18
   GSH + 1-Nitronaphthalene-5,6-oxide <-> 1-Nitro-5-glutathionyl-6-hydroxy-5,6-dihydronaphthalene  (cytosol)
   Genes: lbl:LBL_1855 or ccup:BKK81_23820 or sjp:SJA_C1-19860 or lwl:FHG68_15420 or rso:RSc0992 or pmt:PMT_1961

18. (1R)-Hydroxy-(2R)-Glutathionyl-1,2-Dihydronaphthalene Glutathione-Lyase (Epoxide-Forming), EC 2.5.1.18
   (1R,2S)-Naphthalene epoxide + GSH <-> (1R)-Hydroxy-(2R)-glutathionyl-1,2-dihydronaphthalene  (cytosol)
   Genes: lbl:LBL_1855 or ccup:BKK81_23820 or sjp:SJA_C1-19860 or lwl:FHG68_15420 or rso:RSc0992 or pmt:PMT_1961

19. 1-Nitro-7-Glutathionyl-8-Hydroxy-7,8-Dihydronaphthalene Glutathione-Lyase (Epoxide-Forming), EC 2.5.1.18
   GSH + 1-Nitronaphthalene-7,8-oxide <-> 1-Nitro-7-glutathionyl-8-hydroxy-7,8-dihydronaphthalene  (cytosol)
   Genes: lbl:LBL_1855 or ccup:BKK81_23820 or sjp:SJA_C1-19860 or lwl:FHG68_15420 or rso:RSc0992 or pmt:PMT_1961

20. Trichloroethanol:NAD+ oxidoreductase, EC 1.1.1.1
   Chloral hydrate + NADH + H+ <-> Trichloroethanol + H2O + NAD  (cytosol)
   Genes: lbj:LBJ_2359 or lil:LA_0325 or tpe:Tpen_1516 or bxe:Bxe_C1266

Subsystem: Metabolism of xenobiotics by cytochrome P450